A KEGG organism pathway
Organism: Dehalococcoides mccartyi VS (Prokaryotes > Bacteria > Chloroflexota > Dehalococcoides)
Derived from the reference map by orthology, which does not show that the pathway is active here.

## Genes
* DhcVS_893: 16S ribosomal RNA [K01977]
* DhcVS_54: 23S ribosomal RNA [K01980]
* DhcVS_55: 5S ribosomal RNA [K01985]
* rpsB (DhcVS_321): ribosomal protein S2 [K02967]
* rpsC (DhcVS_423): ribosomal protein S3 [K02982]
* rpsD (DhcVS_443): ribosomal protein S4 [K02986]
* rpsE (DhcVS_433): ribosomal protein S5 [K02988]
* rpsF (DhcVS_917): ribosomal protein S6 [K02990]
* rpsG (DhcVS_414): ribosomal protein S7 [K02992]
* rpsH (DhcVS_430): ribosomal protein S8 [K02994]
* rpsI (DhcVS_448): ribosomal protein S9 [K02996]
* rpsJ (DhcVS_416): ribosomal protein S10 [K02946]
* rpsK (DhcVS_442): ribosomal protein S11 [K02948]
* rpsL (DhcVS_413): ribosomal protein S12 [K02950]
* rpsM (DhcVS_441): ribosomal protein S13 [K02952]
* rpsO (DhcVS_842): ribosomal protein S15 [K02956]
* rpsP (DhcVS_507): ribosomal protein S16 [K02959]
* rpsQ (DhcVS_426): ribosomal protein S17 [K02961]
* rpsR (DhcVS_915): ribosomal protein S18 [K02963]
* rpsS (DhcVS_421): ribosomal protein S19 [K02965]
* rpsT (DhcVS_1521): ribosomal protein S20 [K02968]
* rpsU (DhcVS_290): ribosomal protein S21 [K02970]
* rplA (DhcVS_864): ribosomal protein L1 [K02863]
* rplB (DhcVS_420): ribosomal protein L2 [K02886]
* rplC (DhcVS_417): ribosomal protein L3 [K02906]
* rplD (DhcVS_418): ribosomal protein L4 [K02926]
* rplE (DhcVS_429): ribosomal protein L5 [K02931]
* rplF (DhcVS_431): ribosomal protein L6P/L9E [K02933]
* rplI (DhcVS_482): ribosomal protein L9 [K02939]
* rplJ (DhcVS_863): ribosomal protein L10 [K02864]
* rplK (DhcVS_865): ribosomal protein L11 [K02867]
* rplL (DhcVS_862): ribosomal protein L7/L12 [K02935]
* rplM (DhcVS_447): ribosomal protein L13 [K02871]
* rplN (DhcVS_427): ribosomal protein L14 [K02874]
* rplO (DhcVS_435): ribosomal protein L15 [K02876]
* rplP (DhcVS_424): ribosomal protein L16 [K02878]
* rplQ (DhcVS_445): ribosomal protein L17 [K02879]
* rplR (DhcVS_432): ribosomal protein L18 [K02881]
* rplS (DhcVS_279): ribosomal protein L19 [K02884]
* rplT (DhcVS_656): ribosomal protein L20 [K02887]
* rplU (DhcVS_1107): ribosomal protein L21 [K02888]
* rplV (DhcVS_422): ribosomal protein L22 [K02890]
* rplW (DhcVS_419): ribosomal protein L23 [K02892]
* rplX (DhcVS_428): ribosomal protein L24 [K02895]
* rpiY (DhcVS_1232): ribosomal protein L25 (general stress protein Ctc) [K02897]
* rpmA (DhcVS_1108): ribosomal protein L27 [K02899]
* rpmB (DhcVS_1045): ribosomal protein L28 [K02902]
* rpmC (DhcVS_425): ribosomal protein L29 [K02904]
* rpmD (DhcVS_434): ribosomal protein L30/L7E [K02907]
* rpmE (DhcVS_1109): ribosomal protein L31 [K02909]
* rpmF (DhcVS_1058): ribosomal protein L32 [K02911]
* rpmG (DhcVS_868): ribosomal protein L33 [K02913]
* rpmH (DhcVS_914): ribosomal protein L34 [K02914]
* rpmI (DhcVS_657): ribosomal protein L35 [K02916]

The pathway described above: Ribosome - Dehalococcoides mccartyi VS
KEGG pathway dev03010
Class: Genetic Information Processing > Translation
